One subsystem of BiGGr 562_28696, a genome-scale metabolic model of Escherichia coli (genome 562.28696): 301 reactions and 256 genes (part 1 of 2).
The model file names no subsystems; reactions are grouped by the subsystem or pathway that their identifiers have in BiGG, VMH, KEGG or MetaCyc, so a group may be only a fragment of its pathway.

1. sucrose transport via PEP:Pyr  (periplasm)
   phosphonatoenolpyruvate [cytosol] + sucrose [periplasm] -> pyruvate [cytosol] + sucrose 6(F)-phosphate(2-) [cytosol]
   Genes: KGIMLKEO_01418 and KGIMLKEO_01416 and KGIMLKEO_01417 and KGIMLKEO_01429

2. pyruvate reversible transport via proton symport (periplasm)
   hydron [periplasm] + pyruvate [periplasm] <-> hydron [cytosol] + pyruvate [cytosol]

3. 2-oxoglutarate reversible transport via symport (periplasm)
   2-oxoglutarate(2-) [periplasm] + hydron [periplasm] <-> 2-oxoglutarate(2-) [cytosol] + hydron [cytosol]
   Genes: KGIMLKEO_01586

4. L-tryptophan reversible transport via proton symport (periplasm)
   hydron [periplasm] + L-tryptophan zwitterion [periplasm] <-> hydron [cytosol] + L-tryptophan zwitterion [cytosol]
   Genes: KGIMLKEO_02183 or KGIMLKEO_02800 or KGIMLKEO_03671

5. L-tyrosine reversible transport via proton symport (periplasm)
   hydron [periplasm] + L-tyrosine [periplasm] <-> hydron [cytosol] + L-tyrosine [cytosol]
   Genes: KGIMLKEO_00158 or KGIMLKEO_03671

6. L-arabinose transport via proton symport (periplasm)
   aldehydo-L-arabinose [periplasm] + hydron [periplasm] <-> aldehydo-L-arabinose [cytosol] + hydron [cytosol]
   Genes: KGIMLKEO_01832

7. L-arabinose transport via proton antiport (periplasm)
   aldehydo-L-arabinose [cytosol] + hydron [periplasm] -> aldehydo-L-arabinose [periplasm] + hydron [cytosol]
   Genes: KGIMLKEO_00804

8. L-arabinose transport via ABC system (periplasm), EC 3.6.3.17
   aldehydo-L-arabinose [periplasm] + ATP(4-) [cytosol] + H2O [cytosol] -> ADP(3-) [cytosol] + aldehydo-L-arabinose [cytosol] + hydron [cytosol] + phosphate [cytosol]
   Genes: KGIMLKEO_00166 and KGIMLKEO_00164 and KGIMLKEO_00165

9. adenine transport via proton symport (reversible) (periplasm)
   adenine [periplasm] + hydron [periplasm] <-> adenine [cytosol] + hydron [cytosol]
   Genes: KGIMLKEO_02689 or KGIMLKEO_02805 or KGIMLKEO_02758

10. allantoin transport in via proton symport (periplasm)
   1-(5-hydroxy-2-oxo-2,3-dihydroimidazol-4-yl)urea [periplasm] + hydron [periplasm] <-> 1-(5-hydroxy-2-oxo-2,3-dihydroimidazol-4-yl)urea [cytosol] + hydron [cytosol]
   Genes: KGIMLKEO_04058

11. L-asparagine reversible transport via proton symport (periplasm)
   L-asparagine [periplasm] + hydron [periplasm] <-> L-asparagine [cytosol] + hydron [cytosol]
   Genes: KGIMLKEO_00714

12. L-fucose transport via proton symport (periplasm)
   alpha-L-fucose [periplasm] + hydron [periplasm] <-> alpha-L-fucose [cytosol] + hydron [cytosol]
   Genes: KGIMLKEO_01791

13. D-galactarte transport via proton symport, reversible (periplasm)
   galactarate(2-) [periplasm] + hydron [periplasm] <-> galactarate(2-) [cytosol] + hydron [cytosol]
   Genes: KGIMLKEO_01779 or KGIMLKEO_02149

14. acetate reversible transport via proton symport (periplasm)
   acetate [periplasm] + hydron [periplasm] <-> acetate [cytosol] + hydron [cytosol]
   Genes: KGIMLKEO_03569

15. 2-dehydro-3-deoxy-D-gluconate transport via proton symport, reversible (periplasm)
   2-dehydro-3-deoxy-D-gluconate [periplasm] + hydron [periplasm] <-> 2-dehydro-3-deoxy-D-gluconate [cytosol] + hydron [cytosol]
   Genes: KGIMLKEO_02997

16. L-carnitine outward transport (H+ antiport)
   (R)-carnitine [periplasm] + hydron [periplasm] <-> (R)-carnitine [cytosol] + hydron [cytosol]
   Genes: KGIMLKEO_03263

17. D-carnitine outward transport (H+ antiport)
   (S)-carnitine [periplasm] + hydron [periplasm] <-> (S)-carnitine [cytosol] + hydron [cytosol]
   Genes: KGIMLKEO_03263

18. L-carnitine/D-carnitine antiporter (periplasm)
   (S)-carnitine [cytosol] + (R)-carnitine [periplasm] -> (S)-carnitine [periplasm] + (R)-carnitine [cytosol]
   Genes: KGIMLKEO_03600

19. D-carnitine transport via ABC system (periplasm)
   ATP(4-) [cytosol] + (S)-carnitine [periplasm] + H2O [cytosol] -> ADP(3-) [cytosol] + (S)-carnitine [cytosol] + hydron [cytosol] + phosphate [cytosol]
   Genes: KGIMLKEO_01660 and KGIMLKEO_01658 and KGIMLKEO_01659

20. cronobetaine outward transport (H+ antiport)
   (E)-4-(trimethylammonio)but-2-enoate [periplasm] + hydron [periplasm] <-> (E)-4-(trimethylammonio)but-2-enoate [cytosol] + hydron [cytosol]
   Genes: KGIMLKEO_03263

21. phenylacetaldehyde reversible transport via proton symport (periplasm)
   hydron [periplasm] + phenylacetaldehyde [periplasm] <-> hydron [cytosol] + phenylacetaldehyde [cytosol]

22. L-lactate reversible transport via proton symport (periplasm)
   hydron [periplasm] + (S)-lactate [periplasm] <-> hydron [cytosol] + (S)-lactate [cytosol]
   Genes: KGIMLKEO_02639 or KGIMLKEO_02002

23. L-proline reversible transport via proton symport (periplasm)
   hydron [periplasm] + L-proline [periplasm] <-> hydron [cytosol] + L-proline [cytosol]
   Genes: KGIMLKEO_03263 or KGIMLKEO_03943

24. D-fructuronate transport via proton symport, reversible (periplasm)
   D-fructofuranuronate [periplasm] + hydron [periplasm] <-> D-fructofuranuronate [cytosol] + hydron [cytosol]
   Genes: KGIMLKEO_03460

25. D-glycerate transport via proton symport, reversible (periplasm)
   D-glycerate [periplasm] + hydron [periplasm] <-> D-glycerate [cytosol] + hydron [cytosol]
   Genes: KGIMLKEO_02149 or KGIMLKEO_01779

26. L-glutamate transport via proton symport, reversible (periplasm)
   L-glutamate(1-) [periplasm] + hydron [periplasm] <-> L-glutamate(1-) [cytosol] + hydron [cytosol]
   Genes: KGIMLKEO_03226

27. 4-aminobutyrate/glutamate antiport (periplasm)
   gamma-aminobutyric acid [cytosol] + L-glutamate(1-) [periplasm] <-> gamma-aminobutyric acid [periplasm] + L-glutamate(1-) [cytosol]
   Genes: KGIMLKEO_00763

28. 4-aminobutyrate transport in via proton symport (periplasm)
   gamma-aminobutyric acid [periplasm] + hydron [periplasm] -> gamma-aminobutyric acid [cytosol] + hydron [cytosol]
   Genes: KGIMLKEO_01642

29. 3-hydroxycinnamic acid transport via proton symport, reversible (periplasm)
   trans-3-coumarate [periplasm] + hydron [periplasm] <-> trans-3-coumarate [cytosol] + hydron [cytosol]
   Genes: KGIMLKEO_03898

30. L-histidine reversible transport via proton symport (periplasm)
   hydron [periplasm] + L-histidine zwitterion [periplasm] <-> hydron [cytosol] + L-histidine zwitterion [cytosol]
   Genes: KGIMLKEO_03671

31. D-galacturonate transport via proton symport, reversible (periplasm)
   aldehydo-D-galacturonate [periplasm] + hydron [periplasm] <-> aldehydo-D-galacturonate [cytosol] + hydron [cytosol]
   Genes: KGIMLKEO_02120

32. D-gluconate transport via proton symport, reversible (periplasm)
   D-gluconate [periplasm] + hydron [periplasm] <-> D-gluconate [cytosol] + hydron [cytosol]
   Genes: KGIMLKEO_03460 or KGIMLKEO_02439 or KGIMLKEO_02415

33. D-glucarate transport via proton symport, reversible (periplasm)
   D-glucarate(2-) [periplasm] + hydron [periplasm] <-> D-glucarate(2-) [cytosol] + hydron [cytosol]
   Genes: KGIMLKEO_02149 or KGIMLKEO_01779

34. 3-phenylpropionate transport via proton symport, reversible (periplasm)
   hydron [periplasm] + 3-phenylpropionate [periplasm] <-> hydron [cytosol] + 3-phenylpropionate [cytosol]
   Genes: KGIMLKEO_01540

35. D-glucuronate transport via proton symport, reversible (periplasm)
   D-glucopyranuronate [periplasm] + hydron [periplasm] <-> D-glucopyranuronate [cytosol] + hydron [cytosol]
   Genes: KGIMLKEO_02997 or KGIMLKEO_02120

36. glycolate transport via proton symport, reversible (periplasm)
   glycolate [periplasm] + hydron [periplasm] <-> glycolate [cytosol] + hydron [cytosol]
   Genes: KGIMLKEO_02639 or KGIMLKEO_02002

37. 3-(3-hydroxyphenyl)propionate transport via proton symport, reversible (periplasm)
   3-(3-hydroxyphenyl)propanoate [periplasm] + hydron [periplasm] <-> 3-(3-hydroxyphenyl)propanoate [cytosol] + hydron [cytosol]
   Genes: KGIMLKEO_03898

38. D-lactate transport via proton symport (periplasm)
   hydron [periplasm] + (R)-lactate [periplasm] <-> hydron [cytosol] + (R)-lactate [cytosol]
   Genes: KGIMLKEO_02639 or KGIMLKEO_02002

39. L-phenylalanine reversible transport via proton symport (periplasm)
   hydron [periplasm] + L-phenylalanine zwitterion [periplasm] <-> hydron [cytosol] + L-phenylalanine zwitterion [cytosol]
   Genes: KGIMLKEO_04128 or KGIMLKEO_03671

40. 5-Methylthio-D-ribose transport via proton symport (periplasm)
   S-methyl-5-thio-D-ribofuranose [cytosol] + hydron [cytosol] -> S-methyl-5-thio-D-ribofuranose [periplasm] + hydron [periplasm]

41. succinate transport via proton symport (2 H) (periplasm)
   2 hydron [periplasm] + succinate(2-) [periplasm] -> 2 hydron [cytosol] + succinate(2-) [cytosol]
   Genes: KGIMLKEO_02565 or KGIMLKEO_03569

42. 3-hydroxypropionate transport via proton symport (periplasm)
   3-hydroxypropionate [cytosol] + hydron [cytosol] -> 3-hydroxypropionate [periplasm] + hydron [periplasm]

43. thymidine transport in via proton symport (periplasm)
   hydron [periplasm] + thymidine [periplasm] -> hydron [cytosol] + thymidine [cytosol]
   Genes: KGIMLKEO_01972 or KGIMLKEO_01395

44. p-aminobenzoyl glutamate:H+ symporter
   N-(4-aminobenzoyl)-L-glutamate [periplasm] + hydron [periplasm] <-> N-(4-aminobenzoyl)-L-glutamate [cytosol] + hydron [cytosol]
   Genes: KGIMLKEO_00910

45. Xanthosine transport via proton symport (periplasm)
   hydron [periplasm] + xanthosine [periplasm] <-> hydron [cytosol] + xanthosine [cytosol]
   Genes: GAP

46. acetoacetate transport via proton symport  (periplasm)
   acetoacetate [periplasm] + hydron [periplasm] <-> acetoacetate [cytosol] + hydron [cytosol]
   Genes: GAP

47. Butyrate transport via proton symport, reversible (periplasm)
   butyrate [periplasm] + hydron [periplasm] <-> butyrate [cytosol] + hydron [cytosol]
   Genes: GAP

48. L-idonate transport via proton symport, reversible (periplasm), EC 3.6.3
   hydron [periplasm] + L-idonate [periplasm] <-> hydron [cytosol] + L-idonate [cytosol]
   Genes: GAP

49. hexanoate transport via proton symport, reversible (periplasm)
   hydron [periplasm] + hexanoate [periplasm] <-> hydron [cytosol] + hexanoate [cytosol]
   Genes: GAP

50. 5-Dehydro-D-gluconate transport via proton symport, reversible (periplasm)
   5-dehydro-D-gluconate [periplasm] + hydron [periplasm] <-> 5-dehydro-D-gluconate [cytosol] + hydron [cytosol]
   Genes: GAP

51. D-xylose transport in via proton symport (periplasm)
   hydron [periplasm] + D-xylopyranose [periplasm] -> hydron [cytosol] + D-xylopyranose [cytosol]
   Genes: KGIMLKEO_03179

52. N-acetylneuraminate proton symport (periplasm)
   N-acetyl-beta-neuraminate [periplasm] + hydron [periplasm] -> N-acetyl-beta-neuraminate [cytosol] + hydron [cytosol]
   Genes: KGIMLKEO_02241

53. adenosine transport in via proton symport (periplasm)
   adenosine [periplasm] + hydron [periplasm] -> adenosine [cytosol] + hydron [cytosol]
   Genes: KGIMLKEO_01972 or KGIMLKEO_01395

54. L-aspartate transport in via proton symport (periplasm)
   L-aspartate(1-) [periplasm] + hydron [periplasm] -> L-aspartate(1-) [cytosol] + hydron [cytosol]
   Genes: KGIMLKEO_03226

55. succinate:aspartate antiporter (periplasm)
   L-aspartate(1-) [periplasm] + succinate(2-) [cytosol] <-> L-aspartate(1-) [cytosol] + succinate(2-) [periplasm]
   Genes: KGIMLKEO_03307 or KGIMLKEO_03279 or KGIMLKEO_04179

56. L-aspartate uptake via facillitated diffusion
   L-aspartate(1-) [periplasm] <-> L-aspartate(1-) [cytosol]
   Genes: KGIMLKEO_04825

57. succinate:fumarate antiporter (periplasm)
   fumarate(2-) [periplasm] + succinate(2-) [cytosol] <-> fumarate(2-) [cytosol] + succinate(2-) [periplasm]
   Genes: KGIMLKEO_03279 or KGIMLKEO_04179 or KGIMLKEO_03307

58. fumarate transport via diffusion in (periplasm)
   fumarate(2-) [periplasm] <-> fumarate(2-) [cytosol]
   Genes: KGIMLKEO_04825

59. Tartrate/succinate antiporter (periplasm)
   succinate(2-) [cytosol] + L-tartrate(2-) [periplasm] <-> succinate(2-) [periplasm] + L-tartrate(2-) [cytosol]
   Genes: KGIMLKEO_02089

60. Succintate transport via proton symport (3 H) (periplasm)
   3 hydron [periplasm] + succinate(2-) [periplasm] -> 3 hydron [cytosol] + succinate(2-) [cytosol]
   Genes: KGIMLKEO_03279 or KGIMLKEO_03307

61. Citrate transport via succinate antiport (periplasm)
   citrate(3-) [periplasm] + succinate(2-) [cytosol] -> citrate(3-) [cytosol] + succinate(2-) [periplasm]
   Genes: KGIMLKEO_04170

62. citrate transport out via proton antiport (periplasm)
   citrate(3-) [cytosol] + hydron [periplasm] -> citrate(3-) [periplasm] + hydron [cytosol]

63. succinate:malate antiporter (periplasm)
   (S)-malate(2-) [periplasm] + succinate(2-) [cytosol] <-> (S)-malate(2-) [cytosol] + succinate(2-) [periplasm]
   Genes: KGIMLKEO_03307 or KGIMLKEO_03279 or KGIMLKEO_04179

64. L-malate transport out via proton antiport (periplasm)
   hydron [periplasm] + (S)-malate(2-) [cytosol] -> hydron [cytosol] + (S)-malate(2-) [periplasm]

65. Malate transport via proton symport (2 H) (periplasm)
   2 hydron [periplasm] + (S)-malate(2-) [periplasm] -> 2 hydron [cytosol] + (S)-malate(2-) [cytosol]
   Genes: KGIMLKEO_02565

66. Malate transport via proton symport (3 H) (periplasm)
   3 hydron [periplasm] + (S)-malate(2-) [periplasm] -> 3 hydron [cytosol] + (S)-malate(2-) [cytosol]
   Genes: KGIMLKEO_03279 or KGIMLKEO_03307

67. succinate:D-tartrate antiporter (periplasm)
   succinate(2-) [cytosol] + D-tartrate(2-) [periplasm] <-> succinate(2-) [periplasm] + D-tartrate(2-) [cytosol]
   Genes: KGIMLKEO_03279

68. succinate transport via diffusion in (periplasm)
   succinate(2-) [periplasm] <-> succinate(2-) [cytosol]
   Genes: KGIMLKEO_04825

69. Aspartate transport via proton symport (2 H) (periplasm)
   L-aspartate(1-) [periplasm] + 2 hydron [periplasm] -> L-aspartate(1-) [cytosol] + 2 hydron [cytosol]
   Genes: KGIMLKEO_02565

70. L-asparate transport via proton symport (3 H) (periplasm)
   L-aspartate(1-) [periplasm] + 3 hydron [periplasm] -> L-aspartate(1-) [cytosol] + 3 hydron [cytosol]
   Genes: KGIMLKEO_03307 or KGIMLKEO_03279

71. deoxyguanosine transport in via proton symport (periplasm)
   2'-deoxyguanosine [periplasm] + hydron [periplasm] -> 2'-deoxyguanosine [cytosol] + hydron [cytosol]
   Genes: KGIMLKEO_01972

72. deoxyinosine transport in via proton symport (periplasm)
   2'-deoxyinosine [periplasm] + hydron [periplasm] -> 2'-deoxyinosine [cytosol] + hydron [cytosol]
   Genes: KGIMLKEO_01972

73. deoxyuridine transport in via proton symport (periplasm)
   2'-deoxyuridine [periplasm] + hydron [periplasm] -> 2'-deoxyuridine [cytosol] + hydron [cytosol]
   Genes: KGIMLKEO_01395 or KGIMLKEO_01972

74. D-galactose transport in via proton symport (periplasm)
   alpha-D-galactose [periplasm] + hydron [periplasm] -> alpha-D-galactose [cytosol] + hydron [cytosol]
   Genes: KGIMLKEO_01951

75. Fumarate transport via proton symport (2 H) (periplasm)
   fumarate(2-) [periplasm] + 2 hydron [periplasm] -> fumarate(2-) [cytosol] + 2 hydron [cytosol]
   Genes: KGIMLKEO_02565

76. Fumarate transport via proton symport (3 H) (periplasm)
   fumarate(2-) [periplasm] + 3 hydron [periplasm] -> fumarate(2-) [cytosol] + 3 hydron [cytosol]
   Genes: KGIMLKEO_03307 or KGIMLKEO_03279 or KGIMLKEO_04179

77. cytosine transport in via proton symport (periplasm)
   cytosine [periplasm] + hydron [periplasm] -> cytosine [cytosol] + hydron [cytosol]
   Genes: KGIMLKEO_03879

78. Cyanate transport via proton symport (periplasm)
   cyanate [periplasm] + hydron [periplasm] -> cyanate [cytosol] + hydron [cytosol]
   Genes: KGIMLKEO_03884

79. cytidine transport in via proton symport (periplasm)
   cytidine [periplasm] + hydron [periplasm] -> cytidine [cytosol] + hydron [cytosol]
   Genes: KGIMLKEO_01395 or KGIMLKEO_01972

80. deoxyadenosine transport in via proton symport (periplasm)
   2'-deoxyadenosine [periplasm] + hydron [periplasm] -> 2'-deoxyadenosine [cytosol] + hydron [cytosol]
   Genes: KGIMLKEO_01395 or KGIMLKEO_01972

81. deoxycytidine transport in via proton symport (periplasm)
   2'-deoxycytidine [periplasm] + hydron [periplasm] -> 2'-deoxycytidine [cytosol] + hydron [cytosol]
   Genes: KGIMLKEO_01395 or KGIMLKEO_01972

82. Lysine/Cadaverine antiporter (periplasm)
   cadaverine(2+) [cytosol] + hydron [periplasm] + L-lysinium(1+) [periplasm] -> cadaverine(2+) [periplasm] + hydron [cytosol] + L-lysinium(1+) [cytosol]
   Genes: KGIMLKEO_03291

83. L-lysine transport out via proton antiport (cytoplasm to periplasm)
   hydron [periplasm] + L-lysinium(1+) [cytosol] -> hydron [cytosol] + L-lysinium(1+) [periplasm]
   Genes: KGIMLKEO_01907 or KGIMLKEO_04467

84. L-lysine transport via ABC system (periplasm), EC 3.6.3.21
   ATP(4-) [cytosol] + H2O [cytosol] + L-lysinium(1+) [periplasm] -> ADP(3-) [cytosol] + hydron [cytosol] + L-lysinium(1+) [cytosol] + phosphate [cytosol]
   Genes: KGIMLKEO_01277 and KGIMLKEO_01275 and KGIMLKEO_01279 and KGIMLKEO_01276

85. L-lysine transport in via proton symport (periplasm)
   hydron [periplasm] + L-lysinium(1+) [periplasm] -> hydron [cytosol] + L-lysinium(1+) [cytosol]
   Genes: KGIMLKEO_01129

86. enterochelin transport (secretion)
   enterobactin [cytosol] + hydron [periplasm] -> enterobactin [periplasm] + hydron [cytosol]
   Genes: KGIMLKEO_04146

87. putrescine transport in via proton symport
   hydron [periplasm] + 1,4-butanediammonium [periplasm] -> hydron [cytosol] + 1,4-butanediammonium [cytosol]
   Genes: KGIMLKEO_00953 or KGIMLKEO_05046

88. putrescine/ornithine antiporter (periplasm)
   L-ornithinium(1+) [cytosol] + 1,4-butanediammonium [periplasm] <-> L-ornithinium(1+) [periplasm] + 1,4-butanediammonium [cytosol]
   Genes: GAP

89. ornithine transport via ABC system (periplasm), EC 3.6.3.21
   ATP(4-) [cytosol] + H2O [cytosol] + L-ornithinium(1+) [periplasm] -> ADP(3-) [cytosol] + hydron [cytosol] + L-ornithinium(1+) [cytosol] + phosphate [cytosol]
   Genes: KGIMLKEO_01276 and KGIMLKEO_01277 and KGIMLKEO_01275 and KGIMLKEO_01279

90. arginine/ornithine antiporter (periplasm)
   L-argininium(1+) [periplasm] + L-ornithinium(1+) [cytosol] <-> L-argininium(1+) [cytosol] + L-ornithinium(1+) [periplasm]
   Genes: KGIMLKEO_00545

91. Arginine/agmatine antiport (periplasm)
   agmatinium(2+) [cytosol] + L-argininium(1+) [periplasm] <-> agmatinium(2+) [periplasm] + L-argininium(1+) [cytosol]
   Genes: KGIMLKEO_03268

92. L-arginine transport out via proton antiport (cytoplasm to periplasm)
   L-argininium(1+) [cytosol] + hydron [periplasm] -> L-argininium(1+) [periplasm] + hydron [cytosol]
   Genes: KGIMLKEO_01907

93. L-arginine transport via ABC system (periplasm), EC 3.6.3.21
   L-argininium(1+) [periplasm] + ATP(4-) [cytosol] + H2O [cytosol] -> ADP(3-) [cytosol] + L-argininium(1+) [cytosol] + hydron [cytosol] + phosphate [cytosol]
   Genes: (KGIMLKEO_01277 and KGIMLKEO_01275 and KGIMLKEO_01279 and KGIMLKEO_01276) or (KGIMLKEO_04456 and KGIMLKEO_04452 and KGIMLKEO_04455 and KGIMLKEO_04454 and KGIMLKEO_04453)

94. Lipoate transport via proton symport (periplasm)
   hydron [periplasm] + (R)-lipoic acid [periplasm] -> hydron [cytosol] + (R)-lipoic acid [cytosol]

95. shikimate transport in via proton symport (periplasm)
   hydron [periplasm] + shikimate [periplasm] -> hydron [cytosol] + shikimate [cytosol]
   Genes: KGIMLKEO_05089

96. melibiose transport in via symport (periplasm)
   hydron [periplasm] + melibiose [periplasm] -> hydron [cytosol] + melibiose [cytosol]
   Genes: KGIMLKEO_03276 or KGIMLKEO_03886

97. melibiose transport in via antiport (periplasm)
   hydron [periplasm] + melibiose [cytosol] -> hydron [cytosol] + melibiose [periplasm]
   Genes: KGIMLKEO_00804

98. L-rhamnose transport via proton symport (periplasm)
   hydron [periplasm] + L-rhamnopyranose [periplasm] -> hydron [cytosol] + L-rhamnopyranose [cytosol]
   Genes: KGIMLKEO_02995

99. inosine transport in via proton symport (periplasm)
   hydron [periplasm] + inosine [periplasm] -> hydron [cytosol] + inosine [cytosol]
   Genes: KGIMLKEO_01972 or KGIMLKEO_01395

100. inosine transport out via proton antiport (perisplasm)
   hydron [periplasm] + inosine [cytosol] -> hydron [cytosol] + inosine [periplasm]
   Genes: KGIMLKEO_02753

101. L-Lyxose transport via proton symport (periplasm)
   hydron [periplasm] + L-lyxopyranose [periplasm] -> hydron [cytosol] + L-lyxopyranose [cytosol]
   Genes: KGIMLKEO_02995

102. Lactose transport via proton aniport (periplasm)
   hydron [periplasm] + lactose [cytosol] -> hydron [cytosol] + lactose [periplasm]
   Genes: KGIMLKEO_00804 or KGIMLKEO_01143

103. Lactose transport via proton symport (periplasm)
   hydron [periplasm] + lactose [periplasm] -> hydron [cytosol] + lactose [cytosol]
   Genes: KGIMLKEO_03886

104. D-glucose transport in via proton symport (periplasm)
   D-glucopyranose [periplasm] + hydron [periplasm] -> D-glucopyranose [cytosol] + hydron [cytosol]
   Genes: KGIMLKEO_01951

105. xanthine transport in via proton symport (periplasm)
   hydron [periplasm] + 7H-xanthine [periplasm] -> hydron [cytosol] + 7H-xanthine [cytosol]
   Genes: KGIMLKEO_01866 or KGIMLKEO_02689 or KGIMLKEO_01871

106. xanthine reversible transport (periplasm)
   7H-xanthine [periplasm] <-> 7H-xanthine [cytosol]

107. guanine transport in via proton symport (periplasm)
   guanine [periplasm] + hydron [periplasm] -> guanine [cytosol] + hydron [cytosol]
   Genes: KGIMLKEO_02689

108. Guanine transport via diffusion (periplasm)
   guanine [periplasm] <-> guanine [cytosol]
   Genes: KGIMLKEO_01868 or KGIMLKEO_03213

109. formate transport via proton symport (uptake only, periplasm)
   formate [periplasm] + hydron [periplasm] -> formate [cytosol] + hydron [cytosol]
   Genes: KGIMLKEO_04511 or KGIMLKEO_01488

110. formate transport via diffusion (cytoplasm to periplasm)
   formate [cytosol] -> formate [periplasm]
   Genes: KGIMLKEO_04511 or KGIMLKEO_01488

111. manganese (Mn+2) transport in via proton symport (periplasm)
   hydron [periplasm] + manganese(2+) [periplasm] -> hydron [cytosol] + manganese(2+) [cytosol]
   Genes: KGIMLKEO_01394

112. L-homoserineserine efflux via proton symport
   hydron [periplasm] + L-homoserine [cytosol] -> hydron [cytosol] + L-homoserine [periplasm]
   Genes: KGIMLKEO_04400 or KGIMLKEO_02912

113. uracil transport in via proton symport (periplasm)
   hydron [periplasm] + uracil [periplasm] -> hydron [cytosol] + uracil [cytosol]
   Genes: KGIMLKEO_01495 or KGIMLKEO_05205

114. uracil export via facillitated diffusion (periplasm)
   uracil [cytosol] -> uracil [periplasm]

115. guanosine transport in via proton symport (periplasm)
   guanosine [periplasm] + hydron [periplasm] -> guanosine [cytosol] + hydron [cytosol]
   Genes: KGIMLKEO_01972

116. guanosine transport out via proton antiport (periplasm)
   guanosine [cytosol] + hydron [periplasm] -> guanosine [periplasm] + hydron [cytosol]
   Genes: KGIMLKEO_02753

117. Glycine betaine transport via proton symport (periplasm)
   glycine betaine [periplasm] + hydron [periplasm] -> glycine betaine [cytosol] + hydron [cytosol]
   Genes: KGIMLKEO_00342 or KGIMLKEO_03263

118. Glycine betaine transport via proton antiport (periplasm)
   glycine betaine [cytosol] + hydron [periplasm] -> glycine betaine [periplasm] + hydron [cytosol]
   Genes: GAP

119. Glycine betaine transport via ABC system (periplasm)
   ATP(4-) [cytosol] + glycine betaine [periplasm] + H2O [cytosol] -> ADP(3-) [cytosol] + glycine betaine [cytosol] + hydron [cytosol] + phosphate [cytosol]
   Genes: (KGIMLKEO_01105 and KGIMLKEO_01103 and KGIMLKEO_01104 and KGIMLKEO_01102) or (KGIMLKEO_01658 and KGIMLKEO_01660 and KGIMLKEO_01659)

120. D-serine transport in via proton symport (periplasm)
   hydron [periplasm] + D-serine [periplasm] -> hydron [cytosol] + D-serine [cytosol]
   Genes: KGIMLKEO_03378

121. L-threonine efflux transport via proton antiport (periplasm)
   hydron [periplasm] + L-threonine zwitterion [cytosol] -> hydron [cytosol] + L-threonine zwitterion [periplasm]
   Genes: KGIMLKEO_04400 or KGIMLKEO_02911

122. L-threonine transport via ABC system (periplasm)
   ATP(4-) [cytosol] + H2O [cytosol] + L-threonine zwitterion [periplasm] -> ADP(3-) [cytosol] + hydron [cytosol] + phosphate [cytosol] + L-threonine zwitterion [cytosol]
   Genes: KGIMLKEO_02458 and KGIMLKEO_02457 and KGIMLKEO_02464 and KGIMLKEO_02459 and KGIMLKEO_02456

123. L-threonine  via sodium symport (periplasm)
   sodium(1+) [periplasm] + L-threonine zwitterion [periplasm] -> sodium(1+) [cytosol] + L-threonine zwitterion [cytosol]
   Genes: KGIMLKEO_02116

124. L-threonine reversible transport via proton symport (periplasm)
   hydron [periplasm] + L-threonine zwitterion [periplasm] -> hydron [cytosol] + L-threonine zwitterion [cytosol]
   Genes: KGIMLKEO_02141

125. Orotate transport via proton symport (2 H) (periplasm)
   2 hydron [periplasm] + orotate [periplasm] -> 2 hydron [cytosol] + orotate [cytosol]
   Genes: KGIMLKEO_02565

126. D-Malate transport via proton symport (2 H) (periplasm)
   2 hydron [periplasm] + (R)-malate(2-) [periplasm] -> 2 hydron [cytosol] + (R)-malate(2-) [cytosol]
   Genes: KGIMLKEO_02565

127. choline transport via proton symport (periplasm)
   choline [periplasm] + hydron [periplasm] -> choline [cytosol] + hydron [cytosol]
   Genes: KGIMLKEO_03856 or KGIMLKEO_00342

128. choline transport via proton antiport (periplasm)
   choline [cytosol] + hydron [periplasm] -> choline [periplasm] + hydron [cytosol]
   Genes: GAP

129. choline transport via ABC system (periplasm)
   ATP(4-) [cytosol] + choline [periplasm] + H2O [cytosol] -> ADP(3-) [cytosol] + choline [cytosol] + hydron [cytosol] + phosphate [cytosol]
   Genes: KGIMLKEO_01103 and KGIMLKEO_01102 and KGIMLKEO_01105 and KGIMLKEO_01104

130. glycine transport in via proton symport (periplasm)
   glycine [periplasm] + hydron [periplasm] -> glycine [cytosol] + hydron [cytosol]
   Genes: KGIMLKEO_00342 or KGIMLKEO_03378

131. glycine transport via facillitated diffusion
   glycine [cytosol] <-> glycine [periplasm]
   Genes: KGIMLKEO_03059

132. glycine transport in via sodium symport (periplasm)
   glycine [periplasm] + sodium(1+) [periplasm] -> glycine [cytosol] + sodium(1+) [cytosol]
   Genes: KGIMLKEO_03566

133. L-phenylalanine transport out (periplasm)
   L-phenylalanine zwitterion [cytosol] -> L-phenylalanine zwitterion [periplasm]
   Genes: KGIMLKEO_00736

134. L-tyrosine transport out (periplasm)
   L-tyrosine [cytosol] -> L-tyrosine [periplasm]
   Genes: KGIMLKEO_00736

135. L-tryptophan transport out (periplasm)
   L-tryptophan zwitterion [cytosol] -> L-tryptophan zwitterion [periplasm]
   Genes: KGIMLKEO_00736

136. taurine transport via ABC system (periplasm), EC 3.6.3.36
   ATP(4-) [cytosol] + H2O [cytosol] + taurine [periplasm] -> ADP(3-) [cytosol] + hydron [cytosol] + phosphate [cytosol] + taurine [cytosol]
   Genes: KGIMLKEO_03909 and KGIMLKEO_03911 and KGIMLKEO_03910

137. NMN transport via NMN glycohydrolase (periplasm), EC 3.2.2.14
   H2O [cytosol] + NMN(-) [periplasm] -> hydron [cytosol] + nicotinamide [cytosol] + D-ribofuranose 5-phosphate(2-) [cytosol]

138. thiamine transport via ABC system (periplasm)
   ATP(4-) [cytosol] + H2O [cytosol] + thiamine(1+) [periplasm] -> ADP(3-) [cytosol] + hydron [cytosol] + phosphate [cytosol] + thiamine(1+) [cytosol]
   Genes: KGIMLKEO_03627 and KGIMLKEO_03629 and KGIMLKEO_03628

139. trehalose transport via PEP:Pyr PTS (periplasm), EC 2.7.1.69
   phosphonatoenolpyruvate [cytosol] + alpha,alpha-trehalose [periplasm] -> pyruvate [cytosol] + alpha,alpha-trehalose 6-phosphate(2-) [cytosol]
   Genes: KGIMLKEO_01418 and KGIMLKEO_03409 and KGIMLKEO_01417 and KGIMLKEO_01416

140. D-xylose transport via ABC system (periplasm)
   ATP(4-) [cytosol] + H2O [cytosol] + D-xylopyranose [periplasm] -> ADP(3-) [cytosol] + hydron [cytosol] + phosphate [cytosol] + D-xylopyranose [cytosol]
   Genes: KGIMLKEO_02611 and KGIMLKEO_02609 and KGIMLKEO_02610

141. Cob(1)alamin transport via ABC system (periplasm), EC 3.6.3.33
   ATP(4-) [cytosol] + cob(I)alamin(1-) [periplasm] + H2O [cytosol] -> ADP(3-) [cytosol] + cob(I)alamin(1-) [cytosol] + hydron [cytosol] + phosphate [cytosol]
   Genes: KGIMLKEO_00434 and KGIMLKEO_03719 and KGIMLKEO_00432

142. N-Acetyl-D-glucosamine transport via PEP:Pyr PTS  (periplasm)
   N-acetyl-D-glucosamine [periplasm] + phosphonatoenolpyruvate [cytosol] -> N-acetyl-D-glucosamine 6-phosphate(2-) [cytosol] + pyruvate [cytosol]
   Genes: (KGIMLKEO_01417 and KGIMLKEO_01418 and KGIMLKEO_01416 and KGIMLKEO_05388) or (KGIMLKEO_01416 and KGIMLKEO_01417 and KGIMLKEO_04231)

143. N-acetyl-D-mannosamine transport via PTS  (periplasm)
   N-acetyl-D-mannosamine [periplasm] + phosphonatoenolpyruvate [cytosol] -> N-acetyl-D-mannopyranosamine 6-phosphate(2-) [cytosol] + pyruvate [cytosol]
   Genes: KGIMLKEO_01416 and KGIMLKEO_00325 and KGIMLKEO_01417 and KGIMLKEO_00326 and KGIMLKEO_00324

144. M-diaminopimelic acid ABC transport (periplasm)
   meso-2,6-diaminopimelic acid dizwitterion [periplasm] + ATP(4-) [cytosol] + H2O [cytosol] -> meso-2,6-diaminopimelic acid dizwitterion [cytosol] + ADP(3-) [cytosol] + hydron [cytosol] + phosphate [cytosol]

145. Na+/Acetate symport (periplasm)
   acetate [periplasm] + sodium(1+) [periplasm] -> acetate [cytosol] + sodium(1+) [cytosol]
   Genes: KGIMLKEO_03216

146. Dihydroxyacetone transport via facilitated diffusion (periplasm)
   dihydroxyacetone [periplasm] <-> dihydroxyacetone [cytosol]

147. L-aspartate transport via ABC system (periplasm), EC 3.6.3.21
   L-aspartate(1-) [periplasm] + ATP(4-) [cytosol] + H2O [cytosol] -> ADP(3-) [cytosol] + L-aspartate(1-) [cytosol] + hydron [cytosol] + phosphate [cytosol]
   Genes: KGIMLKEO_04211 and KGIMLKEO_04209 and KGIMLKEO_04212 and KGIMLKEO_04210

148. Hypoxanthine transport (periplasm)
   hypoxanthine [periplasm] <-> hypoxanthine [cytosol]
   Genes: KGIMLKEO_03213 or KGIMLKEO_01868

149. Nicotinic acid uptake (periplasm)
   nicotinate [periplasm] -> nicotinate [cytosol]

150. Carnitine/butyrobetaine antiporter (periplasm)
   (R)-carnitine [periplasm] + 4-(trimethylammonio)butanoate [cytosol] -> (R)-carnitine [cytosol] + 4-(trimethylammonio)butanoate [periplasm]
   Genes: KGIMLKEO_03600

151. D-fructose transport via PEP:Pyr PTS (periplasm)
   beta-D-fructofuranose [periplasm] + phosphonatoenolpyruvate [cytosol] -> beta-D-fructofuranose 1-phosphate(2-) [cytosol] + pyruvate [cytosol]
   Genes: KGIMLKEO_01416 and KGIMLKEO_01140 and KGIMLKEO_01142 and KGIMLKEO_01417

152. D-sorbitol transport via PEP:Pyr PTS (periplasm)
   phosphonatoenolpyruvate [cytosol] + D-glucitol [periplasm] -> pyruvate [cytosol] + D-glucitol 6-phosphate(2-) [cytosol]
   Genes: KGIMLKEO_01417 and KGIMLKEO_01689 and KGIMLKEO_01688 and KGIMLKEO_01687 and KGIMLKEO_01416

153. butanesulfonate transport via ABC system (periplasm)
   ATP(4-) [cytosol] + butane-1-sulfonate [periplasm] + H2O [cytosol] -> ADP(3-) [cytosol] + butane-1-sulfonate [cytosol] + hydron [cytosol] + phosphate [cytosol]
   Genes: (KGIMLKEO_04541 and KGIMLKEO_04540 and KGIMLKEO_04543) or (KGIMLKEO_03910 and KGIMLKEO_03909 and KGIMLKEO_03911)

154. ethanesulfonate transport via ABC system (periplasm)
   ATP(4-) [cytosol] + ethanesulfonate [periplasm] + H2O [cytosol] -> ADP(3-) [cytosol] + ethanesulfonate [cytosol] + hydron [cytosol] + phosphate [cytosol]
   Genes: KGIMLKEO_04541 and KGIMLKEO_04540 and KGIMLKEO_04543

155. sulfoacetate transport via ABC system (periplasm)
   ATP(4-) [cytosol] + H2O [cytosol] + sulfonatoacetate [periplasm] -> ADP(3-) [cytosol] + hydron [cytosol] + phosphate [cytosol] + sulfonatoacetate [cytosol]
   Genes: KGIMLKEO_04541 and KGIMLKEO_04540 and KGIMLKEO_04543

156. protoheme transport via ABC system (periplasm), EC 3.6.3.41
   ATP(4-) [cytosol] + H2O [cytosol] + ferroheme b(2-) [cytosol] -> ADP(3-) [cytosol] + hydron [cytosol] + ferroheme b(2-) [periplasm] + phosphate [cytosol]
   Genes: KGIMLKEO_01171 and KGIMLKEO_01172 and KGIMLKEO_01170 and KGIMLKEO_01173 and KGIMLKEO_01174

157. L-methionine S-oxide transport via ABC system (periplasm)
   ATP(4-) [cytosol] + H2O [cytosol] + L-methionine (S)-S-oxide [periplasm] -> ADP(3-) [cytosol] + hydron [cytosol] + L-methionine (S)-S-oxide [cytosol] + phosphate [cytosol]

158. isethionate transport via ABC system (periplasm)
   ATP(4-) [cytosol] + H2O [cytosol] + isethionate [periplasm] -> ADP(3-) [cytosol] + hydron [cytosol] + isethionate [cytosol] + phosphate [cytosol]
   Genes: (KGIMLKEO_03909 and KGIMLKEO_03910 and KGIMLKEO_03911) or (KGIMLKEO_04540 and KGIMLKEO_04541 and KGIMLKEO_04543)

Subsystem: Transport, Inner Membrane